One subsystem of Bacteroides_36 (cgj-tang/MAMBO_MCMC_run), a genome-scale metabolic model of an organism or community that the file does not name: 51 reactions and 30 genes.
The model file names no subsystems; reactions are grouped by the subsystem or pathway that their identifiers have in BiGG, VMH, KEGG or MetaCyc, so a group may be only a fragment of its pathway.

1. Ribonucleotide reductase: ATP, EC 1.17.4.2
   ATP + trdrd -> H2O + dATP + trdox  (cytosol_0)
   Genes: kb|g.1754.peg.2117

2. ATP:nucleoside-diphosphate phosphatransferase, EC 2.7.4.6
   ATP + dADP <-> ADP + dATP  (cytosol_0)
   Genes: kb|g.1754.peg.2177

3. ATP:sulfate adenylyltransferase, EC 2.7.7.4
   ATP + Sulfate + H+ <-> PPi + APS  (cytosol_0)
   Genes: (kb|g.1754.peg.345) or (kb|g.1754.peg.4)

4. ATP:adenylylsulfate 3'-phosphotransferase, EC 2.7.1.25
   ATP + APS <-> ADP + 3-phosphoadenylylsulfate  (cytosol_0)
   Genes: kb|g.1754.peg.628

5. ATP:GTP 3'-pyrophosphotransferase, EC 2.7.6.5
   ATP + GTP <-> AMP + Guanosine 5'-triphosphate,3'-diphosphate  (cytosol_0)
   Genes: (kb|g.1754.peg.1003) or (kb|g.1754.peg.2369)

6. Guanosine-3',5'-bis(diphosphate) 3'-pyrophosphohydrolase, EC 3.1.7.2
   H2O + Guanosine 3',5'-bis(diphosphate) -> PPi + GDP  (cytosol_0)
   Genes: kb|g.1754.peg.1003

7. ATP:AMP phosphotransferase, EC 2.7.4.11, 2.7.4.3
   ATP + dAMP <-> ADP + dADP  (cytosol_0)
   Genes: kb|g.1754.peg.962

8. 2'-Deoxyadenosine 5'-monophosphate phosphohydrolase, EC 3.1.3.5
   H2O + dAMP -> Phosphate + H+ + Deoxyadenosine  (cytosol_0)
   Genes: kb|g.1754.peg.1050

9. Deoxyadenosine:orthophosphate ribosyltransferase, EC 2.4.2.1
   Phosphate + H+ + Deoxyadenosine <-> Adenine + deoxyribose-1-phosphate  (cytosol_0)
   Genes: (kb|g.1754.peg.473) or (kb|g.1754.peg.2989)

10. Adenosine:orthophosphate ribosyltransferase, EC 2.4.2.1
   Phosphate + H+ + Adenosine <-> Adenine + Ribose 1-phosphate  (cytosol_0)
   Genes: (kb|g.1754.peg.473) or (kb|g.1754.peg.2989)

11. AMP phosphoribohydrolase, EC 3.2.2.4
   H2O + AMP <-> ribose-5-phosphate + Adenine  (cytosol_0)
   Genes: kb|g.1754.peg.2102

12. AMP:pyrophosphate phosphoribosyltransferase, EC 2.4.2.7, 2.4.2.8
   PRPP + Adenine -> PPi + AMP  (cytosol_0)
   Genes: kb|g.1754.peg.3079

13. Xanthosine:orthophosphate ribosyltransferase, EC 2.4.2.-, 2.4.2.1
   Phosphate + H+ + Xanthosine <-> XAN + Ribose 1-phosphate  (cytosol_0)
   Genes: (kb|g.1754.peg.473) or (kb|g.1754.peg.2989)

14. XMP:pyrophosphate phosphoribosyltransferase, EC 2.4.2.22, 2.4.2.8
   PRPP + XAN -> PPi + XMP  (cytosol_0)
   Genes: (kb|g.1754.peg.201) or (kb|g.1754.peg.299)

15. Xanthosine-5'-phosphate:L-glutamine amido-ligase (AMP-forming), EC 6.3.5.2
   H2O + ATP + L-Glutamine + XMP -> PPi + AMP + L-Glutamate + H+ + GMP  (cytosol_0)
   Genes: kb|g.1754.peg.818

16. ATP:(d)GMP phosphotransferase, EC 2.7.4.8
   ATP + GMP <-> ADP + GDP  (cytosol_0)
   Genes: kb|g.1754.peg.2768

17. Guanosine 5'-monophosphate phosphohydrolase, EC 3.1.3.5
   H2O + GMP -> Phosphate + H+ + Guanosine  (cytosol_0)
   Genes: kb|g.1754.peg.1050

18. guanosine:orthophosphate ribosyltransferase, EC 2.4.2.1, 2.4.2.15
   Phosphate + H+ + Guanosine <-> Guanine + Ribose 1-phosphate  (cytosol_0)
   Genes: (kb|g.1754.peg.473) or (kb|g.1754.peg.2989)

19. Deoxyguanosine:orthophosphate ribosyltransferase, EC 2.4.2.1, 2.4.2.4
   Phosphate + H+ + Deoxyguanosine <-> Guanine + deoxyribose-1-phosphate  (cytosol_0)
   Genes: (kb|g.1754.peg.473) or (kb|g.1754.peg.2989)

20. GMP:pyrophosphate phosphoribosyltransferase, EC 2.4.2.22, 2.4.2.7, 2.4.2.8
   PRPP + Guanine -> PPi + GMP  (cytosol_0)
   Genes: kb|g.1754.peg.201

21. Deoxyinosine:orthophosphate ribosyltransferase, EC 2.4.2.1, 2.4.2.4
   Phosphate + H+ + Deoxyinosine <-> HYXN + deoxyribose-1-phosphate  (cytosol_0)
   Genes: (kb|g.1754.peg.473) or (kb|g.1754.peg.2989)

22. IMP:pyrophosphate phosphoribosyltransferase, EC 2.4.2.8
   PRPP + HYXN -> PPi + IMP  (cytosol_0)
   Genes: kb|g.1754.peg.201

23. IMP 1,2-hydrolase (decyclizing), EC 2.1.2.3, 3.5.4.10
   H2O + IMP <-> FAICAR  (cytosol_0)
   Genes: (kb|g.1754.peg.1173) and (kb|g.1754.peg.1173)

24. 10-Formyltetrahydrofolate:5'-phosphoribosyl-5-amino-4-, EC 2.1.2.3
   10-Formyltetrahydrofolate + AICAR <-> Tetrahydrofolate + FAICAR  (cytosol_0)
   Genes: (kb|g.1754.peg.1173) and (kb|g.1754.peg.1173)

25. IMP:NAD+ oxidoreductase, EC 1.1.1.205
   H2O + NAD + IMP <-> NADH + H+ + XMP  (cytosol_0)
   Genes: kb|g.1754.peg.552

26. Xanthosine 5'-phosphate phosphohydrolase, EC 3.1.3.5
   H2O + XMP -> Phosphate + H+ + Xanthosine  (cytosol_0)
   Genes: kb|g.1754.peg.1050

27. IMP:L-aspartate ligase (GDP-forming), EC 6.3.4.4
   GTP + L-Aspartate + IMP <-> Phosphate + GDP + 2 H+ + Adenylosuccinate  (cytosol_0)
   Genes: kb|g.1754.peg.1564

28. N6-(1,2-Dicarboxyethyl)AMP AMP-lyase, EC 4.3.2.2
   Adenylosuccinate <-> AMP + Fumarate  (cytosol_0)
   Genes: kb|g.1754.peg.2527

29. 1-(5'-Phosphoribosyl)-5-amino-4-(N-succinocarboxamide)-imidazole, EC 4.3.2.2
   SAICAR <-> Fumarate + AICAR  (cytosol_0)
   Genes: kb|g.1754.peg.2527

30. Inosine 5'-monophosphate phosphohydrolase, EC 3.1.3.5, 3.1.3.99
   H2O + IMP -> Phosphate + H+ + Inosine  (cytosol_0)
   Genes: kb|g.1754.peg.1050

31. inosine:orthophosphate ribosyltransferase, EC 2.4.2.1, 2.4.2.15
   Phosphate + H+ + Inosine <-> HYXN + Ribose 1-phosphate  (cytosol_0)
   Genes: (kb|g.1754.peg.473) or (kb|g.1754.peg.2989)

32. 2',3'-Cyclic AMP 3'-nucleotidohydrolase, EC 3.1.4.16
   H2O + 2',3'-Cyclic AMP -> 3'-AMP  (cytosol_0)
   Genes: (kb|g.1754.peg.1672) or (kb|g.1754.peg.1050)

33. 1-(5-Phosphoribosyl)-5-amino-4-carboxyimidazole:L-aspartate ligase, EC 6.3.2.6
   ATP + L-Aspartate + 5'-Phosphoribosyl-4-carboxy-5-aminoimidazole -> ADP + Phosphate + 2 H+ + SAICAR  (cytosol_0)
   Genes: kb|g.1754.peg.1785

34. 5'-Phosphoribosylformylglycinamide:L-glutamine amido-ligase, EC 6.3.5.3
   H2O + ATP + L-Glutamine + N-Formyl-GAR -> ADP + Phosphate + L-Glutamate + H+ + 5'-Phosphoribosylformylglycinamidine  (cytosol_0)
   Genes: unknown gene and (kb|g.1754.peg.2725) and (kb|g.1754.peg.2725)

35. 2-(Formamido)-N1-(5-phosphoribosyl)acetamidine cyclo-ligase, EC 6.3.3.1
   ATP + 5'-Phosphoribosylformylglycinamidine <-> ADP + Phosphate + H+ + AIR  (cytosol_0)
   Genes: kb|g.1754.peg.2124

36. ATP:nucleoside-diphosphate phosphatransferase, EC 2.7.4.6
   ATP + IDP <-> ADP + ITP  (cytosol_0)
   Genes: kb|g.1754.peg.2177

37. 2',3'-Cyclic GMP 3'-nucleotidohydrolase, EC 3.1.4.16
   H2O + 2',3'-Cyclic GMP -> Gp  (cytosol_0)
   Genes: (kb|g.1754.peg.1672) or (kb|g.1754.peg.1050)

38. Ribonucleotide reductase: GTP, EC 1.17.4.2
   GTP + trdrd -> H2O + dGTP + trdox  (cytosol_0)
   Genes: kb|g.1754.peg.2117

39. dGTP triphosphohydrolase, EC 3.1.5.1
   H2O + dGTP <-> H+ + Deoxyguanosine + Triphosphate  (cytosol_0)
   Genes: kb|g.1754.peg.680

40. ATP:nucleoside-diphosphate phosphatransferase, EC 2.7.4.6
   ATP + dGDP <-> ADP + dGTP  (cytosol_0)
   Genes: kb|g.1754.peg.2177

41. 5-Phosphoribosylamine:pyrophosphate phosphoribosyltransferase, EC 2.4.2.14
   H2O + L-Glutamine + PRPP -> PPi + L-Glutamate + 5-Phosphoribosylamine  (cytosol_0)
   Genes: (kb|g.1754.peg.1132) or (kb|g.1754.peg.1738)

42. 5-Phospho-D-ribosylamine:glycine ligase (ADP-forming), EC 6.3.4.13
   ATP + Glycine + 5-Phosphoribosylamine -> ADP + Phosphate + H+ + GAR  (cytosol_0)
   Genes: kb|g.1754.peg.173

43. ATP:AMP phosphotransferase, EC 2.7.4.3
   ATP + AMP <-> 2 ADP  (cytosol_0)
   Genes: kb|g.1754.peg.962

44. 1-(5-Phospho-D-ribosyl)-5-amino-4-imidazolecarboxylate carboxy-lyase, EC 4.1.1.21
   H+ + 5'-Phosphoribosyl-4-carboxy-5-aminoimidazole -> CO2 + AIR  (cytosol_0)
   Genes: kb|g.1754.peg.2063

45. 2'-Deoxyguanosine 5'-monophosphate phosphohydrolase, EC 3.1.3.5
   H2O + dGMP -> Phosphate + H+ + Deoxyguanosine  (cytosol_0)
   Genes: kb|g.1754.peg.1050

46. ATP:(d)GMP phosphotransferase, EC 2.7.4.12, 2.7.4.8
   ATP + dGMP <-> ADP + dGDP  (cytosol_0)
   Genes: kb|g.1754.peg.2768

47. Adenosine 5'-monophosphate phosphohydrolase, EC 3.1.3.5
   H2O + AMP -> Phosphate + H+ + Adenosine  (cytosol_0)
   Genes: kb|g.1754.peg.1050

48. ATP:nucleoside-diphosphate phosphatransferase, EC 2.7.4.6
   ATP + GDP <-> ADP + GTP  (cytosol_0)
   Genes: kb|g.1754.peg.2177

49. ATP phosphohydrolase (protein-secreting), EC 3.6.1.15, 3.6.1.3, 3.6.1.5
   H2O + ATP -> ADP + Phosphate + H+  (cytosol_0)
   Genes: unknown gene

50. rxn04457
   H+ + 5-Hydroxy-2-oxo-4-ureido-2,5-dihydro-1H-imidazole-5-carboxylate -> CO2 + (R)-Allantoin  (cytosol_0)
   Genes: unknown gene

51. rxn04456, EC 4.1.1.-
   H+ + 5-Hydroxy-2-oxo-4-ureido-2,5-dihydro-1H-imidazole-5-carboxylate -> CO2 + Allantoin  (cytosol_0)
   Genes: unknown gene

Genes: kb|g.1754.peg.2124, kb|g.1754.peg.473, kb|g.1754.peg.2989, kb|g.1754.peg.2117, kb|g.1754.peg.345, kb|g.1754.peg.4, kb|g.1754.peg.1173, kb|g.1754.peg.201, kb|g.1754.peg.2177, kb|g.1754.peg.1003, kb|g.1754.peg.2369, kb|g.1754.peg.962, kb|g.1754.peg.1050, kb|g.1754.peg.2768, kb|g.1754.peg.2527, kb|g.1754.peg.1672, kb|g.1754.peg.1785, kb|g.1754.peg.2725, kb|g.1754.peg.818, kb|g.1754.peg.1132, kb|g.1754.peg.1738, kb|g.1754.peg.552, kb|g.1754.peg.2102, kb|g.1754.peg.2063, kb|g.1754.peg.3079, kb|g.1754.peg.1564, kb|g.1754.peg.628, kb|g.1754.peg.680, kb|g.1754.peg.173, kb|g.1754.peg.299

Subsystem: Purine metabolism